A KEGG organism pathway
Organism: Gordonia sp. YC-JH1 (Prokaryotes > Bacteria > Actinomycetota > Gordonia)
Genes are placed on KEGG's reference pathway by orthology. The organism may not use every step.

## Reaction sequence 1 (genes listed for only part of it)
Step 1: L-Methionine => S-Adenosyl-L-methionine. Orthophosphate + Diphosphate + S-Adenosyl-L-methionine <=> ATP + L-Methionine + H2O (R00177, EC 2.5.1.6). Catalysed by S-adenosylmethionine synthetase: CXX93_13030.
Step 2: S-Adenosyl-L-methionine => S-Adenosyl-L-homocysteine. Reaction R04858. No gene is listed for this step.
Step 3: S-Adenosyl-L-homocysteine => L-Homocysteine. S-Adenosyl-L-homocysteine + H2O <=> Adenosine + L-Homocysteine (R00192, EC 3.13.2.1). Catalysed by adenosylhomocysteinase: CXX93_07465.
Step 4: L-Serine + L-Homocysteine => L-Cystathionine. L-Serine + L-Homocysteine <=> L-Cystathionine + H2O (R01290, EC 4.2.1.22). Catalysed by cystathionine beta-synthase: CXX93_16730.

## Reaction sequence 2 (genes listed for only part of it)
Step 1: Tetrahydrofolate <=> 5,10-Methylenetetrahydrofolate. 5,10-Methylenetetrahydrofolate + Glycine + H2O <=> Tetrahydrofolate + L-Serine (R00945, EC 2.1.2.1). Catalysed by glycine hydroxymethyltransferase: CXX93_15435, CXX93_16625.
Step 2: 5,10-Methylenetetrahydrofolate <=> 5,10-Methenyltetrahydrofolate. 5,10-Methylenetetrahydrofolate + NADP+ <=> 5,10-Methenyltetrahydrofolate + NADPH (R01220, EC 1.5.1.5). Catalysed by methylenetetrahydrofolate dehydrogenase (NADP+) / methenyltetrahydrofolate cyclohydrolase: CXX93_16185.
Step 3: 5,10-Methenyltetrahydrofolate <=> 10-Formyltetrahydrofolate. 5,10-Methenyltetrahydrofolate + H2O <=> 10-Formyltetrahydrofolate + H+ (R01655, EC 3.5.4.9). Catalysed by methylenetetrahydrofolate dehydrogenase (NADP+) / methenyltetrahydrofolate cyclohydrolase: CXX93_16185.
Step 4: 10-Formyltetrahydrofolate <=> Tetrahydrofolate. Reaction R00943. No gene is listed for this step.

## Further reactions
* 5-Methyltetrahydrofolate <=> Tetrahydrofolate. 5-Methyltetrahydrofolate + L-Homocysteine <=> Tetrahydrofolate + L-Methionine (R00946, EC 2.1.1.13). Catalysed by 5-methyltetrahydrofolate--homocysteine methyltransferase: metH (CXX93_12565).
* Tetrahydrofolate <=> 5,10-Methylenetetrahydrofolate. [Protein]-S8-aminomethyldihydrolipoyllysine + Tetrahydrofolate <=> Dihydrolipoylprotein + 5,10-Methylenetetrahydrofolate + Ammonia (R04125, EC 2.1.2.10). Catalysed by glycine cleavage system T protein (aminomethyltransferase): gcvT (CXX93_10590).
* 5,10-Methylenetetrahydrofolate <=> Dihydrofolate. dUMP + 5,10-Methylenetetrahydrofolate <=> Dihydrofolate + dTMP (R02101, EC 2.1.1.45). Catalysed by thymidylate synthase: CXX93_14005.
* Dihydrofolate <=> Tetrahydrofolate. Tetrahydrofolate + NAD+ <=> Dihydrofolate + NADH + H+ (R00936, EC 1.5.1.3). Catalysed by dihydrofolate reductase: CXX93_14000.
* Dihydrofolate <=> Tetrahydrofolate. Tetrahydrofolate + NADP+ <=> Dihydrofolate + NADPH + H+ (R00939, EC 1.5.1.3). Catalysed by dihydrofolate reductase: CXX93_14000.
* 5,10-Methylenetetrahydrofolate <=> Tetrahydrofolate. 5,10-Methylenetetrahydrofolate + dUMP + NADPH + H+ <=> Tetrahydrofolate + dTMP + NADP+ (R06613, EC 2.1.1.148). Catalysed by thymidylate synthase (FAD): thyX (CXX93_13950).
* 5,10-Methylenetetrahydrofolate => 5-Methyltetrahydrofolate. 5-Methyltetrahydrofolate + NAD+ <=> 5,10-Methylenetetrahydrofolate + NADH + H+ (R07168, EC 1.5.1.54). Catalysed by methylenetetrahydrofolate reductase (NADH): CXX93_10800.
* 5,10-Methenyltetrahydrofolate => Folinic acid. Folinic acid <=> 5,10-Methenyltetrahydrofolate + H2O (R02300, EC 2.1.2.10). Catalysed by glycine cleavage system T protein (aminomethyltransferase): gcvT.
* Folinic acid => 5,10-Methenyltetrahydrofolate. ATP + Folinic acid + H+ <=> ADP + Orthophosphate + 5,10-Methenyltetrahydrofolate (R02301, EC 6.3.3.2). Catalysed by 5-formyltetrahydrofolate cyclo-ligase: CXX93_17740.
* 5,10-Methenyltetrahydrofolate => Tetrahydrofolate. 5'-Phosphoribosylglycinamide + 5,10-Methenyltetrahydrofolate + H2O <=> 5'-Phosphoribosyl-N-formylglycinamide + Tetrahydrofolate (R04326, EC 2.1.2.2). Catalysed by phosphoribosylglycinamide formyltransferase 1: CXX93_17900.
* 10-Formyltetrahydrofolate => Tetrahydrofolate. 10-Formyltetrahydrofolate + H2O <=> Formate + Tetrahydrofolate (R00944, EC 3.5.1.10). Catalysed by formyltetrahydrofolate deformylase: purU (CXX93_06080).
* 10-Formyltetrahydrofolate <=> Tetrahydrofolate. 10-Formyltetrahydrofolate + 5'-Phosphoribosylglycinamide <=> Tetrahydrofolate + 5'-Phosphoribosyl-N-formylglycinamide (R04325, EC 2.1.2.2). Catalysed by phosphoribosylglycinamide formyltransferase 1: CXX93_17900.
* 10-Formyltetrahydrofolate <=> Tetrahydrofolate. 10-Formyltetrahydrofolate + 1-(5'-Phosphoribosyl)-5-amino-4-imidazolecarboxamide <=> Tetrahydrofolate + 1-(5'-Phosphoribosyl)-5-formamido-4-imidazolecarboxamide (R04560, EC 2.1.2.3). Catalysed by phosphoribosylaminoimidazolecarboxamide formyltransferase / IMP cyclohydrolase: purH (CXX93_17895).
* Folate => Tetrahydrofolate. Tetrahydrofolate + 2 NAD+ <=> Folate + 2 NADH + 2 H+ (R00937, EC 1.5.1.3). Catalysed by dihydrofolate reductase: CXX93_14000.
* Folate => Tetrahydrofolate. Tetrahydrofolate + 2 NADP+ <=> Folate + 2 NADPH + 2 H+ (R00940, EC 1.5.1.3). Catalysed by dihydrofolate reductase: CXX93_14000.
* Folate <=> Dihydrofolate. Dihydrofolate + NAD+ <=> Folate + NADH + H+ (R02235, EC 1.5.1.3). Catalysed by dihydrofolate reductase: CXX93_14000.
* Folate <=> Dihydrofolate. Dihydrofolate + NADP+ <=> Folate + NADPH + H+ (R02236, EC 1.5.1.3). Catalysed by dihydrofolate reductase: CXX93_14000.

## Other genes on the map
* CXX93_11900: glycine dehydrogenase (aminomethyl-transferring) [K00281; EC 1.4.4.2]
* lpdA (CXX93_00670): dihydrolipoyl dehydrogenase [K00382; EC 1.8.1.4]
* gcvH (CXX93_11875): glycine cleavage system protein H [K02437]

Name of this pathway: One carbon pool by folate - Gordonia sp. YC-JH1
KEGG pathway goc00670
Class: Metabolism > Metabolism of cofactors and vitamins

## Modules complete in this genome
* Tetrahydrofolate biosynthesis, GTP => THF (M00126)
* Glycine cleavage system (M00621)
